# Pantothenate and CoA biosynthesis - Prochlorococcus marinus AS9601
KEGG pathway pmb00770
Organism: Prochlorococcus marinus AS9601 (Prokaryotes > Bacteria > Cyanobacteriota > Prochlorococcus)
Projected from a reference pathway through KEGG orthologs, so not all of it need apply to this organism.
Class: Metabolism > Metabolism of cofactors and vitamins

## Coenzyme A biosynthesis, pantothenate => CoA (module M00120, complete in this genome)
1. Pantothenate => D-4'-Phosphopantothenate. ATP + Pantothenate <=> ADP + D-4'-Phosphopantothenate (R03018, EC 2.7.1.33). Catalysed by type III pantothenate kinase: A9601_00931.
2. D-4'-Phosphopantothenate => (R)-4'-Phosphopantothenoyl-L-cysteine. CTP + D-4'-Phosphopantothenate + L-Cysteine <=> CMP + Diphosphate + (R)-4'-Phosphopantothenoyl-L-cysteine (R04231, EC 6.3.2.5). Catalysed by phosphopantothenoylcysteine decarboxylase / phosphopantothenate---cysteine ligase: dfp (A9601_02501).
3. (R)-4'-Phosphopantothenoyl-L-cysteine => Pantetheine 4'-phosphate. (R)-4'-Phosphopantothenoyl-L-cysteine <=> Pantetheine 4'-phosphate + CO2 (R03269, EC 4.1.1.36). Catalysed by phosphopantothenoylcysteine decarboxylase / phosphopantothenate---cysteine ligase: dfp.
4. Pantetheine 4'-phosphate <=> Dephospho-CoA. ATP + Pantetheine 4'-phosphate <=> Diphosphate + Dephospho-CoA (R03035, EC 2.7.7.3). Catalysed by pantetheine-phosphate adenylyltransferase: coaD (A9601_09771).
5. Dephospho-CoA => CoA. ATP + Dephospho-CoA <=> ADP + CoA (R00130, EC 2.7.1.24). Catalysed by dephospho-CoA kinase: coaE (A9601_00501).

## Pantothenate biosynthesis, valine/L-aspartate => pantothenate (module M00119, partly present)
1. L-Valine <=> 3-Methyl-2-oxobutanoic acid. L-Valine + 2-Oxoglutarate <=> 3-Methyl-2-oxobutanoic acid + L-Glutamate (R01214, EC 2.6.1.42). Catalysed by branched-chain amino acid aminotransferase: ilvE (A9601_09831), A9601_19031.
2. 3-Methyl-2-oxobutanoic acid => 2-Dehydropantoate. 5,10-Methylenetetrahydrofolate + 3-Methyl-2-oxobutanoic acid + H2O <=> Tetrahydrofolate + 2-Dehydropantoate (R01226, EC 2.1.2.11). Catalysed by 3-methyl-2-oxobutanoate hydroxymethyltransferase: panB (A9601_15091).
3. 2-Dehydropantoate <=> (R)-Pantoate. Reaction R02472. No gene is listed for this step.
4. New starting compound: L-Aspartate => beta-Alanine. Reaction R00489. No gene is listed for this step.
5. (R)-Pantoate + beta-Alanine => Pantothenate. ATP + (R)-Pantoate + beta-Alanine <=> AMP + Diphosphate + Pantothenate (R02473, EC 6.3.2.1). Catalysed by pantoate ligase / CMP/dCMP kinase: cmk (A9601_17991).

## Further reactions
* 3-Aminopropanal => beta-Alanine. 3-Aminopropanal + NAD+ + H2O <=> beta-Alanine + NADH + H+ (R00904, EC 1.2.1.3). Catalysed by aldehyde dehydrogenase (NAD+): A9601_03571.
* CoA + Apo-[acyl-carrier protein] => Acyl-carrier protein + Adenosine 3',5'-bisphosphate. CoA + Apo-[acyl-carrier protein] <=> Adenosine 3',5'-bisphosphate + Acyl-carrier protein (R01625, EC 2.7.8.-). Catalysed by 4'-phosphopantetheinyl transferase: A9601_00911.
* Pyruvate => (S)-2-Acetolactate. (S)-2-Acetolactate + CO2 <=> 2 Pyruvate (R00226, EC 2.2.1.6). Catalysed by acetolactate synthase I/II/III large subunit: ilvB (A9601_05821); acetolactate synthase I/III small subunit: ilvN (A9601_13311).
* (S)-2-Acetolactate => (R)-2,3-Dihydroxy-3-methylbutanoate. (R)-2,3-Dihydroxy-3-methylbutanoate + NADP+ <=> (S)-2-Acetolactate + NADPH + H+ (R04439, EC 1.1.1.86). Catalysed by ketol-acid reductoisomerase: ilvC (A9601_15141).
* (R)-2,3-Dihydroxy-3-methylbutanoate => 3-Methyl-2-oxobutanoic acid. (R)-2,3-Dihydroxy-3-methylbutanoate <=> 3-Methyl-2-oxobutanoic acid + H2O (R04441, EC 4.2.1.9). Catalysed by dihydroxy-acid dehydratase: ilvD (A9601_08361).
* Pantetheine => Pantetheine 4'-phosphate. ATP + Pantetheine <=> ADP + Pantetheine 4'-phosphate (R02971, EC 2.7.1.33). Catalysed by type III pantothenate kinase: A9601_00931.
* N-((R)-Pantothenoyl)-L-cysteine => (R)-4'-Phosphopantothenoyl-L-cysteine. ATP + N-((R)-Pantothenoyl)-L-cysteine <=> ADP + (R)-4'-Phosphopantothenoyl-L-cysteine (R04391, EC 2.7.1.33). Catalysed by type III pantothenate kinase: A9601_00931.

## Compounds on the reference map, across all species
CoA; Pyruvate; L-Aspartate; Adenosine 3',5'-bisphosphate; L-Cysteine; beta-Alanine; Uracil; 3-Methyl-2-oxobutanoic acid; L-Valine; Acyl-carrier protein; 5,6-Dihydrouracil; (R)-Pantoate; Spermine; Pantetheine; Pantothenate; Dephospho-CoA; 2-Dehydropantoate; (R)-4-Dehydropantoate; (R)-3,3-Dimethylmalate; Pantetheine 4'-phosphate; 3-Ureidopropionate; D-4'-Phosphopantothenate; Apo-[acyl-carrier protein]; N-((R)-Pantothenoyl)-L-cysteine; (R)-2,3-Dihydroxy-3-methylbutanoate; (R)-4'-Phosphopantothenoyl-L-cysteine; 3-Aminopropanal; Pantothenol; (S)-2-Acetolactate; (R)-4-Phosphopantoate

## Modules complete in this genome
* Valine/isoleucine biosynthesis, pyruvate => valine / 2-oxobutanoate => isoleucine (M00019)
* Coenzyme A biosynthesis, pantothenate => CoA (M00120)

## Related pathways
* Glycolysis / Gluconeogenesis; Pyrimidine metabolism; Alanine, aspartate and glutamate metabolism; Cysteine and methionine metabolism; Arginine and proline metabolism; beta-Alanine metabolism; Propanoate metabolism
